# Sulfur cycle - Brucella abortus bv. 9 C68
KEGG pathway babu01320
Organism: Brucella abortus bv. 9 C68 (Prokaryotes > Bacteria > Alphaproteobacteria > Brucella)
Genes are placed on KEGG's reference pathway by orthology. The organism may not use every step.
Class: Pathway map

Sulfur is one of the six most common chemical elements CHNOPS that constitute living organisms. This map shows a biogeochemical cycle of sulfur compounds and how different microorganisms are responsible for chemical transformations under different environments including atmospheric, hydrospheric and lithospheric environments. Details of chemical reactions and responsible enzymes are shown in map00920 for Sulfur metabolism. Here chemical transformations are represented by KEGG modules, including sulfur reduction from elemental sulfur to hydrogen sulfide by sulfur-reducing bacteria and archaea, sulfide oxidation from hydrogen sulfide to elemental sulfur by sulfur-oxidizing phototrophs, sulfur oxidataion from thiosulfate to sulfate by sulfur-oxidizing chemotrophs, dissimilatory sulfate reduction by sulfate-reducing bacteria and archaea, and assimilatory sulfate reduction by both prokaryotes and eukaryotes excluding animals.

Assimilatory sulfate reduction, sulfate => H2S (module M00176, complete in this genome)
1) Sulfate => Adenylyl sulfate. ATP + Sulfate <=> Diphosphate + Adenylyl sulfate (R00529, EC 2.7.7.4). Catalysed by bifunctional enzyme CysN/CysC: cysC (DK53_202); sulfate adenylyltransferase subunit 2: cysD (DK53_201).
2) Adenylyl sulfate => 3'-Phosphoadenylyl sulfate. ATP + Adenylyl sulfate <=> ADP + 3'-Phosphoadenylyl sulfate (R00509, EC 2.7.1.25). Catalysed by bifunctional enzyme CysN/CysC: cysC.
3) 3'-Phosphoadenylyl sulfate => Sulfite. Thioredoxin + 3'-Phosphoadenylyl sulfate <=> Thioredoxin disulfide + Sulfite + Adenosine 3',5'-bisphosphate (R02021, EC 1.8.4.8). Catalysed by phosphoadenosine phosphosulfate reductase: cysH (DK53_192).
4) Sulfite => Hydrogen sulfide. Hydrogen sulfide + 3 NADP+ + 3 H2O <=> Sulfite + 3 NADPH + 3 H+ (R00858, EC 1.8.1.2). Catalysed by sulfite reductase (NADPH) flavoprotein alpha-component: DK53_2913; sulfite reductase (NADPH) hemoprotein beta-component: DK53_191.

Further reactions
* Thiosulfate => Tetrathionate. 2 Thiosulfate + 2 Ferricytochrome c <=> Tetrathionate + 2 Ferrocytochrome c (R00029, EC 1.8.2.2). Catalysed by thiosulfate dehydrogenase: DK53_2808.
* Hydrogen sulfide => L-Cysteine. O-Acetyl-L-serine + Hydrogen sulfide <=> L-Cysteine + Acetate (R00897, EC 2.5.1.47). Catalysed by cysteine synthase: DK53_1039, DK53_1889.

Modules complete in this genome
* Cysteine biosynthesis, serine => cysteine (M00021)
* Assimilatory sulfate reduction, sulfate => H2S (M00176)
